MGYG000308428.gff (ParkinsonLab/ChickenGIT_modeling): L-valine degradation I
Organism: an organism or community that the file does not name
3 reactions and 1 gene.

reaction | equation | compartment | EC | gene rule | PMID
rxn00671_c0: 2-Methyl-3-oxopropanoate:NAD+ oxidoreductase (CoA-propanoylating) | NAD + CoA + 3-Oxo-2-methylpropanoate => NADH + CO2 + Propionyl-CoA | cytosol | 1.2.1.27 | MGYG000308428_58_14015_15445 | -
rxn02424_c0: 3-Oxopropanoate:NAD+ oxidoreductase (decarboxylating, CoA-acetylating) | H2O + NAD + CoA + 3-Oxo-2-methylpropanoate => H+ + NADH + Propionyl-CoA + H2CO3 | cytosol | 1.2.1.27 | MGYG000308428_58_14015_15445 | -
rxn15094_c0: (S)-Methylmalonate semialdehyde:NAD+ oxidoreductase (CoA-propanoylating) | NAD + CoA + (2S)-2-methyl-3-oxopropanoate => NADH + CO2 + Propionyl-CoA | cytosol | 1.2.1.27 | MGYG000308428_58_14015_15445 | -